Leptolyngbya_sp.O-77 (paromita98/RECONSTRUCTION-OF-GENOME-SCALE-METABOLIC-MODEL): sucrose degradation IV (sucrose phosphorylase)
Organism: an organism or community that the file does not name
12 reactions and 2 genes.

1. ATP:D-fructose 6-phosphotransferase (rxn00547_c0), EC 2.7.1.4
   ATP + D-Fructose => H+ + ADP + D-fructose-6-phosphate  (cytosol)
   KEGG R00760; MetaNetX MNXR106668

2. D-glucose-6-phosphate aldose-ketose-isomerase (rxn00558_c0), EC 5.3.1.9
   D-glucose-6-phosphate <=> D-fructose-6-phosphate  (cytosol)
   Genes: NZ_AP017367_1_1253270_1251738
   KEGG R00771; MetaNetX MNXR106678

3. beta-D-Glucose 6-phosphate ketol-isomerase (rxn02380_c0), EC 5.3.1.9
   beta-D-Glucose 6-phosphate <=> D-fructose-6-phosphate  (cytosol)
   Genes: NZ_AP017367_1_1253270_1251738

4. alpha-D-Glucose 1-phosphate 1,6-phosphomutase (rxn00704_c0), EC 5.4.2.2, 2.7.5.1
   Glucose-1-phosphate <=> D-glucose-6-phosphate  (cytosol)
   Genes: NZ_AP017367_1_5402901_5401276
   KEGG R08639; MetaNetX MNXR102548

5. alpha-D-Glucose 6-phosphate ketol-isomerase (rxn01977_c0), EC 5.3.1.9
   D-glucose-6-phosphate <=> beta-D-Glucose 6-phosphate  (cytosol)
   Genes: NZ_AP017367_1_1253270_1251738

6. alpha-D-glucose 1,6-phosphomutase (rxn12204_c0), EC 5.4.2.2, 2.7.5.1
   Glucose-1-phosphate <=> beta-D-Glucose 6-phosphate  (cytosol)
   Genes: NZ_AP017367_1_5402901_5401276

7. D-Ribose 1,5-phosphomutase (rxn00778_c0), EC 5.4.2.2, 2.7.5.1
   Ribose 1-phosphate <=> ribose-5-phosphate  (cytosol)
   Genes: NZ_AP017367_1_5402901_5401276
   MetaNetX MNXR106810

8. alpha-D-Hexose 1-phosphate 1,6-phosphomutase (rxn02379_c0), EC 5.4.2.2, 2.7.5.1
   alpha-D-Hexose 1-phosphate <=> alpha-D-Hexose 6-phosphate  (cytosol)
   Genes: NZ_AP017367_1_5402901_5401276
   KEGG R03319; MetaNetX MNXR108091

9. ATP:D-fructose 6-phosphotransferase (rxn15081_c0), EC 2.7.1.4
   ATP + D-Fructose => H+ + ADP + 6-O-phosphonato-beta-D-fructofuranose  (cytosol)

10. alpha-D-Glucose 6-phosphate ketol-isomerase (rxn15364_c0), EC 5.3.1.9
   6-O-phosphonato-alpha-D-glucopyranose <=> 6-O-phosphonato-beta-D-fructofuranose  (cytosol)
   Genes: NZ_AP017367_1_1253270_1251738

11. D-Ribose 1,5-phosphomutase (rxn15115_c0), EC 5.4.2.2, 2.7.5.1
   Ribose 1-phosphate <=> alpha-D-Ribose 5-phosphate  (cytosol)
   Genes: NZ_AP017367_1_5402901_5401276

12. ATP:D-fructose 6-phosphotransferase (rxn15435_c0), EC 2.7.1.4
   ATP + FRUCTOSE => H+ + ADP + 6-O-phosphonato-beta-D-fructofuranose  (cytosol)